De Novo Triacylglycerol Biosynthesis TG(20:0/16:1(9Z)/20:4(5Z,8Z,11Z,14Z)) (SMP0019057, PW019932)

Organism: Homo sapiens
Category: Metabolite Pathway / Metabolic

Description:
A triglyceride (TG, triacylglycerol, TAG, or triacylglyceride) is an ester derived from glycerol and three fatty acids. Triglycerides are the main constituents of body fat in humans and other animals, as well as vegetable fat. They are also present in the blood to enable the bidirectional transference of adipose fat and blood glucose from the liver, and are a major component of human skin oils. (Wikipedia) De novo biosynthesis of triglycerides is also known as the phosphatidic acid pathway, and it is mainly associated with the liver and adipose tissue. All membrane-localized enzymes are coloured dark green in the image. First, dihydroxyacetone phosphate (or glycerone phosphate) from glycolysis is used by the cytosolic enzyme glycerol-3-phosphate dehydrogenase [NAD(+)] to synthesize sn-glycerol 3-phosphate. Second, the mitochondrial outer membrane enzyme glycerol-3-phosphate acyltransferase esterifies an acyl-group to the sn-1 position of sn-glycerol 3-phosphate to form 1-acyl-sn-glycerol 3-phosphate (lysophosphatidic acid or LPA). The next three steps are localized to the endoplasmic reticulum membrane. The enzyme 1-acyl-sn-glycerol-3-phosphate acyltransferase converts LPA into phosphatidic acid (1,2-diacyl-sn-glycerol 3-phosphate) by esterifying an acyl-group to the sn-2 position of the glycerol backbone. Next, magnesium-dependent phosphatidate phosphatase catalyzes the conversion of phosphatidic acid into diacylglycerol. Last, the enzyme diacylglycerol O-acyltransferase synthesizes triacylglycerol from diacylglycerol and a fatty acyl-CoA.

Reactions and transport:
1. NADH + Dihydroxyacetone phosphate + Hydrogen Ion => NAD + Glycerol 3-phosphate; catalysed by Glycerol-3-phosphate dehydrogenase [NAD(+)], cytoplasmic (GPD1)
2. Eicosanoyl-CoA + Glycerol 3-phosphate => Coenzyme A + LPA(20:0/0:0); catalysed by Glycerol-3-phosphate acyltransferase 1, mitochondrial (GPAM)
3. LPA(20:0/0:0) + Palmitoleyl-CoA => Coenzyme A + PA(20:0/16:1(9Z)); catalysed by 1-acyl-sn-glycerol-3-phosphate acyltransferase alpha (AGPAT1)
4. PA(20:0/16:1(9Z)) + Water => DG(20:0/16:1(9Z)/0:0) + Phosphate; catalysed by Phosphatidate phosphatase LPIN1 (LPIN1)
5. DG(20:0/16:1(9Z)/0:0) + Arachidonyl-CoA => Coenzyme A + TG(20:0/16:1(9Z)/20:4(5Z,8Z,11Z,14Z)); catalysed by Diacylglycerol O-acyltransferase 1 (DGAT1)

Linked pathways:
Glycolysis via Dihydroxyacetone phosphate

Proteins:
Glycerol-3-phosphate acyltransferase 1, mitochondrial (GPAM, Q9HCL2); Glycerol-3-phosphate dehydrogenase [NAD(+)], cytoplasmic (GPD1, P21695); 1-acyl-sn-glycerol-3-phosphate acyltransferase alpha (AGPAT1, Q99943); Diacylglycerol O-acyltransferase 1 (DGAT1, O75907); Phosphatidate phosphatase LPIN1 (LPIN1, Q14693)

Metabolites:
Arachidonyl-CoA; Coenzyme A; DG(20:0/16:1(9Z)/0:0); Dihydroxyacetone phosphate; Eicosanoyl-CoA; Glycerol 3-phosphate; Hydrogen Ion; LPA(20:0/0:0); NAD; NADH; PA(20:0/16:1(9Z)); Palmitoleyl-CoA; Phosphate; TG(20:0/16:1(9Z)/20:4(5Z,8Z,11Z,14Z)); Water

References:
PMID 18238778, PMID 21873652, PMID 16214399, PMID 8944226, PMID 24549054, PMID 7772607, PMID 14702039, PMID 17974005